# Viral life cycle - HIV-1 - Bifidobacterium breve 689b
KEGG pathway bbrv03250
Organism: Bifidobacterium breve 689b (Prokaryotes > Bacteria > Actinomycetota > Bifidobacterium)
Genes are placed on KEGG's reference pathway by orthology. The organism may not use every step.
Class: Genetic Information Processing > Information processing in viruses

## Genes
  B689b_1180: Peptidyl-prolyl cis-trans isomerase [K03767; EC 5.2.1.8]
